Path2Models BMID000000141078: Chlorocyclohexane and chlorobenzene degradation
Organism: Sanguibacter keddieii (strain ATCC 51767 / DSM 10542 / NCFB 3025 / ST-74)
1 reaction and 1 gene.
The model assigns no subsystems; reactions are grouped by the KEGG pathway of their KEGG reaction, so a group may be only a fragment of its pathway. Arrows are two-way because the pipeline did not curate directions.

- H(+) + NADH(2-) + benzene + dioxygen ⇌ cis-1,2-dihydrobenzene-1,2-diol + NAD(+) in the intracellular. benzene,NADH:oxygene 1,2-oxidoreductase (EC 1.14.12.3), encoded by Sked_21930.